One subsystem of SRR9220502.asm1 (Gibbons-Lab/2021_microbiome_course_data), a genome-scale metabolic model of an organism or community that the file does not name: 6 reactions and 4 genes.
The model file names no subsystems; reactions are grouped by the subsystem or pathway that their identifiers have in BiGG, VMH, KEGG or MetaCyc, so a group may be only a fragment of its pathway.

1. HMEDS
   2-C-methyl-D-erythritol 2,4-cyclodiphosphate + 2 Reduced ferredoxin => 2 Oxidized ferredoxin + H2O + Hmbpp c  (cytosol)
   Genes: k141_116_253

2. HMEDR
   2 H+ + Hmbpp c + NADH => H2O + Isopentenyl diphosphate + NAD+  (cytosol)
   Genes: k141_108_56

3. Decaprenyl synthase, EC 2.5.1.91
   Farnesyl diphosphate + 7 Isopentenyl diphosphate => All trans Decaprenyl diphosphate + 7 Diphosphate  (cytosol)
   Genes: k141_108_195 or k141_112_81

4. Undecaprenyl-diphosphate synthase
   All trans Decaprenyl diphosphate + Isopentenyl diphosphate + H+ => Diphosphate + Undecaprenyl diphosphate  (cytosol)
   Genes: k141_108_195

5. IPDPUDCT
   Geranylgeranyl diphosphate + 7 Isopentenyl diphosphate + H+ => 7 Diphosphate + Undecaprenyl diphosphate  (cytosol)
   Genes: k141_108_195

6. 2C-methyl-D-erythritol 2,4 cyclodiphosphate dehydratase
   2-C-methyl-D-erythritol 2,4-cyclodiphosphate + H+ => 1-hydroxy-2-methyl-2-(E)-butenyl 4-diphosphate + H2O  (cytosol)
   Genes: k141_116_253

Genes: k141_108_195, k141_112_81, k141_108_56, k141_116_253

Subsystem: Polyprenyl Metabolism